One subsystem of Gut microbiome atlas model msp_0350, a genome-scale metabolic model of Fournierella massiliensis (metagenomic species pangenome msp_0350): 8 reactions.
The model file names no subsystems; reactions are grouped by the subsystem or pathway that their identifiers have in BiGG, VMH, KEGG or MetaCyc, so a group may be only a fragment of its pathway.

- ATP + Ala-Ala + UDP-N-acetylmuramoyl-L-alanyl-D-glutamyl-L-lysine => ADP + Phosphate + H+ + UDP-N-acetylmuramoyl-L-alanyl-D-glutamyl-L-lysyl-D-alanyl-D-alanine in the cytosol. UDP-N-acetylmuramoyl-L-alanyl-D-glutamyl-L-lysine:alanyl-D-alanine (EC 6.3.2.10), no gene assigned.
- ATP + Ala-Ala + UDP-N-acetylmuramoyl-L-alanyl-gamma-D-glutamyl-L-lysine => ADP + Phosphate + H+ + UDPMurAc(oyl-L-Ala-D-gamma-Glu-L-Lys-D-Ala-D-Ala) in the cytosol. UDP-N-acetylmuramoyl-L-alanyl-D-glutamyl-L-lysine:alanyl-D-alanine (EC 6.3.2.10), no gene assigned.
- Undecaprenylphosphate + UDPMurAc(oyl-L-Ala-D-gamma-Glu-L-Lys-D-Ala-D-Ala) <=> UMP + MurAc(oyl-L-Ala-D-gamma-Glu-L-Lys-D-Ala-D-Ala)-diphospho- undecaprenol in the cytosol. UDPMurAc(oyl-L-Ala-D-gamma-Glu-L-Lys-D-Ala-D-Ala):undecaprenyl- (EC 2.7.8.13), no gene assigned.
- Undecaprenylphosphate + UDP-N-acetylmuramoyl-L-alanyl-D-glutamyl-6-carboxy-L-lysyl-D-alanyl- D-alanine <=> UMP + Undecaprenyl-diphospho-N-acetylmuramoyl-L-alanyl-D-glutamyl-meso-2-6-diaminopimeloyl-D-alanyl-D-alanine in the cytosol. UDPMurAc(oyl-L-Ala-D-gamma-Glu-L-Lys-D-Ala-D-Ala):undecaprenyl- (EC 2.7.8.13), no gene assigned.
- UDP-N-acetylglucosamine + Undecaprenyl-diphospho-N-acetylmuramoyl-L-alanyl-D-glutamyl-meso-2-6-diaminopimeloyl-D-alanyl-D-alanine <=> UDP + Undecaprenyl-diphospho-N-acetylmuramoyl--N-acetylglucosamine-L-ala-D-glu-meso-2-6-diaminopimeloyl-D-ala-D-ala in the cytosol. UDP-N-acetylglucosamine-N-acetylmuramyl-(pentapeptide)pyrophosphoryl-undecaprenol N-acetylglucosamine transferase (EC 2.4.1.227), no gene assigned.
- UDP-N-acetylglucosamine + MurAc(oyl-L-Ala-D-gamma-Glu-L-Lys-D-Ala-D-Ala)-diphospho- undecaprenol <=> UDP + Undecaprenyl-diphospho-N-acetylmuramoyl-(N-acetylglucosamine)-L-alanyl-gamma-D-glutamyl-L-lysyl-D-alanyl-D-alanine in the cytosol. UDP-N-acetylglucosamine-N-acetylmuramyl-(pentapeptide)pyrophosphoryl-undecaprenol N-acetylglucosamine transferase (EC 2.4.1.227), no gene assigned.
- ATP + NH3 + Undecaprenyl-diphospho-N-acetylmuramoyl-(N-acetylglucosamine)-L-alanyl-gamma-D-glutamyl-L-lysyl-D-alanyl-D-alanine => ADP + Phosphate + H+ + Undecaprenyl-diphospho-N-acetylmuramoyl-(N-acetylglucosamine)-L-alanyl-D-isoglutaminyl-L-lysyl-D-alanyl-D-alanine in the cytosol. Undecaprenyl-diphospho-N-acetylmuramoyl-(N-acetylglucosamine)- (EC 6.3.1.2), no gene assigned.
- H2O + Bactoprenyl diphosphate => Phosphate + H+ + Undecaprenylphosphate in the cytosol. Undecaprenyl-diphosphate phosphohydrolase (EC 3.6.1.27), no gene assigned.

Subsystem: Peptidoglycan biosynthesis